De Novo Triacylglycerol Biosynthesis TG(18:3(6Z,9Z,12Z)/18:1(9Z)/22:6(4Z,7Z,10Z,13Z,16Z,19Z)) (SMP0156931, PW158600)

Organism: Bos taurus
Category: Metabolite Pathway / Metabolic
Propagated by homology from SMP0024544

Description
A triglyceride (TG, triacylglycerol, TAG, or triacylglyceride) is an ester derived from glycerol and three fatty acids. Triglycerides are the main constituents of body fat in humans and other animals, as well as vegetable fat. They are also present in the blood to enable the bidirectional transference of adipose fat and blood glucose from the liver, and are a major component of human skin oils. (Wikipedia) De novo biosynthesis of triglycerides is also known as the phosphatidic acid pathway, and it is mainly associated with the liver and adipose tissue. All membrane-localized enzymes are coloured dark green in the image. First, dihydroxyacetone phosphate (or glycerone phosphate) from glycolysis is used by the cytosolic enzyme glycerol-3-phosphate dehydrogenase [NAD(+)] to synthesize sn-glycerol 3-phosphate. Second, the mitochondrial outer membrane enzyme glycerol-3-phosphate acyltransferase esterifies an acyl-group to the sn-1 position of sn-glycerol 3-phosphate to form 1-acyl-sn-glycerol 3-phosphate (lysophosphatidic acid or LPA). The next three steps are localized to the endoplasmic reticulum membrane. The enzyme 1-acyl-sn-glycerol-3-phosphate acyltransferase converts LPA into phosphatidic acid (1,2-diacyl-sn-glycerol 3-phosphate) by esterifying an acyl-group to the sn-2 position of the glycerol backbone. Next, magnesium-dependent phosphatidate phosphatase catalyzes the conversion of phosphatidic acid into diacylglycerol. Last, the enzyme diacylglycerol O-acyltransferase synthesizes triacylglycerol from diacylglycerol and a fatty acyl-CoA.

Reactions among these elements
1. Dihydroxyacetone phosphate + NADH => Glycerol 3-phosphate + NAD; catalysed by Glycerol-3-phosphate dehydrogenase [NAD(+)], cytoplasmic (GPD1)
2. γ-Linolenoyl-CoA + Glycerol 3-phosphate => Coenzyme A + LysoPA(18:3(6Z,9Z,12Z)/0:0); catalysed by Glycerol-3-phosphate acyltransferase (GNPAT)
3. LysoPA(18:3(6Z,9Z,12Z)/0:0) + Oleoyl-CoA => Coenzyme A + PA(18:3(6Z,9Z,12Z)/18:1(9Z)); catalysed by 1-Acyl-sn-glycerol-3-phosphate acyltransferase
4. PA(18:3(6Z,9Z,12Z)/18:1(9Z)) + Water => DG(18:3(6Z,9Z,12Z)/18:1(9Z)/0:0) + Phosphate; catalysed by Phosphatidate phosphatase
5. DG(18:3(6Z,9Z,12Z)/18:1(9Z)/0:0) + Docosahexaenoyl-CoA => TG(18:3(6Z,9Z,12Z)/18:1(9Z)/22:6(4Z,7Z,10Z,13Z,16Z,19Z)) + Coenzyme A; catalysed by Diacylglycerol O-acyltransferase

Proteins
Glycerol-3-phosphate dehydrogenase [NAD(+)], cytoplasmic (GPD1, Q5EA88)

Metabolites
Coenzyme A; DG(18:3(6Z,9Z,12Z)/18:1(9Z)/0:0); Dihydroxyacetone phosphate; Docosahexaenoyl-CoA; Glycerol 3-phosphate; Hydrogen Ion; LysoPA(18:3(6Z,9Z,12Z)/0:0); NAD; NADH; Oleoyl-CoA; PA(18:3(6Z,9Z,12Z)/18:1(9Z)); Phosphate; TG(18:3(6Z,9Z,12Z)/18:1(9Z)/22:6(4Z,7Z,10Z,13Z,16Z,19Z)); Water; γ-Linolenoyl-CoA

References
PMID 16305752, PMID 16276094, PMID 11860120, PMID 19393038, PMID 11827942, PMID 12077321